Galactose metabolism in an organism or community that the file does not name
Subsystem of SRR9205746.asm1 (Gibbons-Lab/2021_microbiome_course_data), a genome-scale metabolic model of an organism or community that the file does not name. It holds 5 reactions and 4 genes.
The model file names no subsystems; reactions are grouped by the subsystem or pathway that their identifiers have in BiGG, VMH, KEGG or MetaCyc, so a group may be only a fragment of its pathway.

reaction | equation | compartment | EC | gene rule | PMID
Galactose-6-phosphate isomerase | D-Galactose 6-phosphate ⇌ D-Tagatose 6-phosphate | cytosol | - | k141_216_88 | -
CT6PT | CTP + D-Tagatose 6-phosphate → CDP + H+ + D-Tagatose 1,6-biphosphate | cytosol | - | k141_165_35 | -
UT6PT | D-Tagatose 6-phosphate + UTP → H+ + D-Tagatose 1,6-biphosphate + UDP | cytosol | - | k141_165_35 | -
Aldose 1-epimerase (galactose) | Beta D-Galactose → D-Galactose | cytosol | 5.1.3.3 | k141_160_52 | -
Raffinose galactohydrolase | H2O + Raffinose → D-Galactose + Sucrose | cytosol | 3.2.1.22 | k141_301_103 | -

Genes: k141_165_35, k141_216_88, k141_160_52, k141_301_103